2702.461 (emmamglass/bacterialvaginosis_interactions): Nicotinate and nicotinamide metabolism
Organism: Gardnerella vaginalis
10 reactions and 12 genes.
The model file names no subsystems; reactions are grouped by the subsystem or pathway that their identifiers have in BiGG, VMH, KEGG or MetaCyc, so a group may be only a fragment of its pathway.
Gene identifiers with a prefix, such as bana:BARAN1_0251, appear to be sequence matches in KEGG and can belong to other species.

- Nicotinamide ribonucleotide + H2O ⇌ Phosphate + N-Ribosylnicotinamide in the cytosol. Nicotinamide ribonucleotide phosphohydrolase (EC 3.1.3.5), encoded by bana:BARAN1_0251.
- N-Ribosylnicotinamide + H2O → Nicotinamide + beta-D-Ribofuranose + H+ in the cytosol. N-ribosylnicotinamide ribohydrolase (EC 3.2.2.-, 3.2.2.1), encoded by gva:HMPREF0424_1044 or gva:HMPREF0424_0319 or gva:HMPREF0424_0577.
- H2O + Nicotinamide ⇌ NH3 + Niacin in the cytosol. Nicotinamidase (EC 3.5.1.19, 3.5.1.4), encoded by tch:CHITON_0757.
- PPi + Nicotinate ribonucleotide ⇌ Niacin + PRPP in the cytosol. Nicotinate Phosphoribosyltransferase (EC 2.4.2.11), encoded by aaxa:NCTC10138_01451 or gva:HMPREF0424_0330.
- ATP + NAD ⇌ NADP + ADP + H+ in the cytosol. Rxnbwi-19.X (EC 2.7.1.23), encoded by gva:HMPREF0424_0680.
- ATP + Nicotinamide ribonucleotide ⇌ NAD + PPi in the cytosol. Atp:Nicotinamide-Nucleotide Adenylyltransferase, Nucleus (EC 2.7.7.1, 2.7.7.18), encoded by mul:MUL_3692 or gva:HMPREF0424_1016.
- H2O + Nicotinamide ribonucleotide ⇌ NH3 + Nicotinate ribonucleotide in the cytosol. Nicotinamide-D-ribonucleotide amidohydrolase (EC 3.5.1.42), encoded by gva:HMPREF0424_1022.
- Nicotinate ribonucleotide + H2O → Nicotinate D-ribonucleoside + Phosphate in the cytosol. Nicotinate D-ribonucleotide phosphohydrolase (EC 3.1.3.5), encoded by bana:BARAN1_0251.
- ATP + Nicotinate ribonucleotide → PPi + Deamido-NAD in the cytosol. Atp:Nicotinamide-Nucleotide Adenylyltransferase, Nucleus (EC 2.7.7.1, 2.7.7.18), encoded by mul:MUL_3692 or gva:HMPREF0424_1016.
- Deamido-NAD + H2O + ATP + L-Glutamine → NAD + PPi + AMP + L-Glutamate + 2 H+ in the cytosol. Nad(+) Synthase (Glutamine-Hydrolysing) (EC 6.3.5.1), encoded by gva:HMPREF0424_0887.

Genes: gva:HMPREF0424_1044, gva:HMPREF0424_0319, gva:HMPREF0424_0577, bana:BARAN1_0251, gva:HMPREF0424_0887, gva:HMPREF0424_0680, mul:MUL_3692, gva:HMPREF0424_1016, aaxa:NCTC10138_01451, gva:HMPREF0424_0330, tch:CHITON_0757, gva:HMPREF0424_1022